A KEGG organism pathway
Organism: Lachnospiraceae bacterium JLR.KK008 (Prokaryotes > Bacteria > Clostridia > unclassified Lachnospiraceae)
Projected from a reference pathway through KEGG orthologs, so not all of it need apply to this organism.
Only part of this genome's gene assignments is listed here.

[Reaction sequence 1]
(1) D-Glucose 1-phosphate => dTDP-glucose. dTTP + D-Glucose 1-phosphate <=> Diphosphate + dTDP-glucose (R02328, EC 2.7.7.24). Catalysed by glucose-1-phosphate thymidylyltransferase: rfbA (V1224_12750).
(2) dTDP-glucose => dTDP-4-oxo-6-deoxy-D-glucose. dTDP-glucose <=> dTDP-4-oxo-6-deoxy-D-glucose + H2O (R06513, EC 4.2.1.46). Catalysed by dTDP-glucose 4,6-dehydratase: rfbB (V1224_12755).
(3) dTDP-4-oxo-6-deoxy-D-glucose <=> dTDP-4-dehydro-beta-L-rhamnose (R06514, EC 5.1.3.13). Catalysed by dTDP-4-dehydrorhamnose 3,5-epimerase: rfbC (V1224_12740).
(4) dTDP-4-dehydro-beta-L-rhamnose => dTDP-L-rhamnose. dTDP-L-rhamnose + NADP+ <=> dTDP-4-dehydro-beta-L-rhamnose + NADPH + H+ (R02777, EC 1.1.1.133). Catalysed by dTDP-4-dehydrorhamnose reductase: rfbD (V1224_13730).

Name of this pathway: Streptomycin biosynthesis - Lachnospiraceae bacterium JLR.KK008
KEGG pathway lbp00521
Class: Metabolism > Biosynthesis of other secondary metabolites

[Modules complete in this genome]
- dTDP-L-Rha biosynthesis, Glc-1P => dTDP-L-Rha (M00793)
